Pathway: 2-Oxocarboxylic acid metabolism - Christiangramia forsetii
KEGG pathway gfo01210
Organism: Christiangramia forsetii (Prokaryotes > Bacteria > Bacteroidota > Christiangramia)
Derived from the reference map by orthology, which does not show that the pathway is active here.
Class: Pathway map

[Valine/isoleucine biosynthesis, pyruvate => valine / 2-oxobutanoate => isoleucine (module M00019, complete in this genome)]
Step 1: Pyruvate => (S)-2-Acetolactate. (S)-2-Acetolactate + CO2 <=> 2 Pyruvate (R00226, EC 2.2.1.6). Catalysed by acetolactate synthase I/II/III large subunit: ilvB (GFO_2112); acetolactate synthase I/III small subunit: ilvH (GFO_2111).
Step 2: (S)-2-Acetolactate <=> 3-Hydroxy-3-methyl-2-oxobutanoic acid (R05071, EC 1.1.1.86). Catalysed by ketol-acid reductoisomerase: ilvC (GFO_2110).
Step 3: 3-Hydroxy-3-methyl-2-oxobutanoic acid => (R)-2,3-Dihydroxy-3-methylbutanoate. (R)-2,3-Dihydroxy-3-methylbutanoate + NADP+ <=> 3-Hydroxy-3-methyl-2-oxobutanoic acid + NADPH + H+ (R04440, EC 1.1.1.86). Catalysed by ketol-acid reductoisomerase: ilvC.
Alternative to steps 2-3: (S)-2-Acetolactate => (R)-2,3-Dihydroxy-3-methylbutanoate. (R)-2,3-Dihydroxy-3-methylbutanoate + NADP+ <=> (S)-2-Acetolactate + NADPH + H+ (R04439, EC 1.1.1.86). Catalysed by ketol-acid reductoisomerase: ilvC.
Step 4: (R)-2,3-Dihydroxy-3-methylbutanoate => 3-Methyl-2-oxobutanoic acid. (R)-2,3-Dihydroxy-3-methylbutanoate <=> 3-Methyl-2-oxobutanoic acid + H2O (R04441, EC 4.2.1.9). Catalysed by dihydroxy-acid dehydratase: ilvD (GFO_2113).
Step 5: 3-Methyl-2-oxobutanoic acid <=> L-Valine. L-Valine + 2-Oxoglutarate <=> 3-Methyl-2-oxobutanoic acid + L-Glutamate (R01214, EC 2.6.1.42). Catalysed by branched-chain amino acid aminotransferase: GFO_0499, ilvE (GFO_1441).
Step 6: New starting compound: 2-Oxobutanoate => (S)-2-Aceto-2-hydroxybutanoate. Pyruvate + 2-Oxobutanoate <=> (S)-2-Aceto-2-hydroxybutanoate + CO2 (R08648, EC 2.2.1.6). Catalysed by acetolactate synthase I/II/III large subunit: ilvB; acetolactate synthase I/III small subunit: ilvH.
Step 7: (S)-2-Aceto-2-hydroxybutanoate <=> (R)-3-Hydroxy-3-methyl-2-oxopentanoate (R05069, EC 1.1.1.86). Catalysed by ketol-acid reductoisomerase: ilvC.
Step 8: (R)-3-Hydroxy-3-methyl-2-oxopentanoate => (R)-2,3-Dihydroxy-3-methylpentanoate. (R)-2,3-Dihydroxy-3-methylpentanoate + NADP+ <=> (R)-3-Hydroxy-3-methyl-2-oxopentanoate + NADPH + H+ (R05068, EC 1.1.1.86). Catalysed by ketol-acid reductoisomerase: ilvC.
Step 9: (R)-2,3-Dihydroxy-3-methylpentanoate => (S)-3-Methyl-2-oxopentanoic acid. (R)-2,3-Dihydroxy-3-methylpentanoate <=> (S)-3-Methyl-2-oxopentanoic acid + H2O (R05070, EC 4.2.1.9). Catalysed by dihydroxy-acid dehydratase: ilvD.
Step 10: (S)-3-Methyl-2-oxopentanoic acid <=> L-Isoleucine. L-Isoleucine + 2-Oxoglutarate <=> (S)-3-Methyl-2-oxopentanoic acid + L-Glutamate (R02199, EC 2.6.1.42). Catalysed by branched-chain amino acid aminotransferase: GFO_0499, ilvE.

[Citrate cycle, first carbon oxidation, oxaloacetate => 2-oxoglutarate (module M00010, complete in this genome)]
Step 1: Oxaloacetate + Acetyl-CoA => Citrate. Citrate + CoA <=> Acetyl-CoA + H2O + Oxaloacetate (R00351, EC 2.3.3.1). Catalysed by citrate synthase: gltA (GFO_2807).
Step 2: Citrate => Isocitrate. Citrate <=> cis-Aconitate + H2O (R01325, EC 4.2.1.3). Catalysed by aconitate hydratase A / 2-methylisocitrate dehydratase: acnA (GFO_1390), acnA (GFO_2504). Then: Isocitrate <=> cis-Aconitate + H2O (R01900, EC 4.2.1.3). Catalysed by aconitate hydratase A / 2-methylisocitrate dehydratase: acnA. Alternatively: Citrate <=> Isocitrate (R01324, EC 4.2.1.3). Catalysed by aconitate hydratase A / 2-methylisocitrate dehydratase: acnA.
Step 3: Isocitrate => 2-Oxoglutarate. Isocitrate + NADP+ <=> Oxalosuccinate + NADPH + H+ (R01899, EC 1.1.1.42). Catalysed by isocitrate dehydrogenase: icd (GFO_0618). Then: Oxalosuccinate <=> 2-Oxoglutarate + CO2 (R00268, EC 1.1.1.42). Catalysed by isocitrate dehydrogenase: icd. Alternatively: Isocitrate + NADP+ <=> 2-Oxoglutarate + CO2 + NADPH + H+ (R00267, EC 1.1.1.42). Catalysed by isocitrate dehydrogenase: icd.

[Leucine biosynthesis, 2-oxoisovalerate => 2-oxoisocaproate (module M00432, complete in this genome)]
Step 1: 3-Methyl-2-oxobutanoic acid + Acetyl-CoA => alpha-Isopropylmalate. alpha-Isopropylmalate + CoA <=> Acetyl-CoA + 3-Methyl-2-oxobutanoic acid + H2O (R01213, EC 2.3.3.13). Catalysed by 2-isopropylmalate synthase: leuA (GFO_2095).
Step 2: alpha-Isopropylmalate => (2R,3S)-3-Isopropylmalate. alpha-Isopropylmalate <=> 2-Isopropylmaleate + H2O (R03968, EC 4.2.1.33). Catalysed by 3-isopropylmalate/(R)-2-methylmalate dehydratase large subunit: leuC (GFO_2096); 3-isopropylmalate/(R)-2-methylmalate dehydratase small subunit: leuD (GFO_2097). Then: (2R,3S)-3-Isopropylmalate <=> 2-Isopropylmaleate + H2O (R04001, EC 4.2.1.33). Catalysed by 3-isopropylmalate/(R)-2-methylmalate dehydratase large subunit: leuC; 3-isopropylmalate/(R)-2-methylmalate dehydratase small subunit: leuD.
Step 3: (2R,3S)-3-Isopropylmalate => 4-Methyl-2-oxopentanoate. (2R,3S)-3-Isopropylmalate + NAD+ <=> (2S)-2-Isopropyl-3-oxosuccinate + NADH + H+ (R04426, EC 1.1.1.85). Catalysed by 3-isopropylmalate dehydrogenase: leuB (GFO_2098). Then: 4-Methyl-2-oxopentanoate + CO2 <=> (2S)-2-Isopropyl-3-oxosuccinate (R01652). Non-enzymatic.

[Ornithine biosynthesis, glutamate => ornithine (module M00028, partly present)]
Step 1: L-Glutamate => N-Acetyl-L-glutamate. Reaction R00259. No gene is listed for this step.
Step 2: N-Acetyl-L-glutamate => N-Acetyl-L-glutamate 5-phosphate. ATP + N-Acetyl-L-glutamate <=> ADP + N-Acetyl-L-glutamate 5-phosphate (R02649, EC 2.7.2.8). Catalysed by acetylglutamate kinase: argB (GFO_2101).
Step 3: N-Acetyl-L-glutamate 5-phosphate => N-Acetyl-L-glutamate 5-semialdehyde. N-Acetyl-L-glutamate 5-semialdehyde + Orthophosphate + NADP+ <=> N-Acetyl-L-glutamate 5-phosphate + NADPH + H+ (R03443, EC 1.2.1.38). Catalysed by N-acetyl-gamma-glutamyl-phosphate reductase: argC (GFO_2106).
Step 4: N-Acetyl-L-glutamate 5-semialdehyde => N-Acetylornithine. N-Acetylornithine + 2-Oxoglutarate <=> N-Acetyl-L-glutamate 5-semialdehyde + L-Glutamate (R02283, EC 2.6.1.11). Catalysed by acetylornithine/N-succinyldiaminopimelate aminotransferase: argD (GFO_0771), argD (GFO_2104).
Step 5: N-Acetylornithine => L-Ornithine. N-Acetylornithine + H2O <=> Acetate + L-Ornithine (R00669, EC 3.5.1.16). Catalysed by acetylornithine deacetylase: argE (GFO_2100).

[Isoleucine biosynthesis, pyruvate => 2-oxobutanoate (module M00535, partly present)]
Step 1: Pyruvate => (R)-2-Methylmalate. Reaction R07399. No gene is listed for this step.
Step 2: (R)-2-Methylmalate => 2-Methylmaleate. (R)-2-Methylmalate <=> 2-Methylmaleate + H2O (R03896, EC 4.2.1.35). Catalysed by 3-isopropylmalate/(R)-2-methylmalate dehydratase large subunit: leuC; 3-isopropylmalate/(R)-2-methylmalate dehydratase small subunit: leuD.
Step 3: 2-Methylmaleate => D-erythro-3-Methylmalate. 2-Methylmaleate + H2O <=> D-erythro-3-Methylmalate (R03898, EC 4.2.1.35). Catalysed by 3-isopropylmalate/(R)-2-methylmalate dehydratase large subunit: leuC; 3-isopropylmalate/(R)-2-methylmalate dehydratase small subunit: leuD.
Step 4: D-erythro-3-Methylmalate => 2-Oxobutanoate. 2-Oxobutanoate + CO2 + NADH + H+ <=> D-erythro-3-Methylmalate + NAD+ (R00994, EC 1.1.1.85). Catalysed by 3-isopropylmalate dehydrogenase: leuB.

[Further reactions]
L-Aspartate => 4-Phospho-L-aspartate. ATP + L-Aspartate <=> ADP + 4-Phospho-L-aspartate (R00480, EC 2.7.2.4). Catalysed by aspartate kinase: lysC (GFO_1550), lysC (GFO_3518).
4-Phospho-L-aspartate => L-Aspartate 4-semialdehyde. L-Aspartate 4-semialdehyde + Orthophosphate + NADP+ <=> 4-Phospho-L-aspartate + NADPH + H+ (R02291, EC 1.2.1.11). Catalysed by aspartate-semialdehyde dehydrogenase: asd (GFO_3351).
Links 2-Oxoglutarate + L-Phenylalanine and L-Glutamate + Phenylpyruvate. L-Phenylalanine + 2-Oxoglutarate <=> Phenylpyruvate + L-Glutamate (R00694, EC 2.6.1.1). Catalysed by aspartate aminotransferase: aatA (GFO_0391), aspB (GFO_2931).
Links 2-Oxoglutarate + L-Tyrosine and L-Glutamate + 3-(4-Hydroxyphenyl)pyruvate. L-Tyrosine + 2-Oxoglutarate <=> 3-(4-Hydroxyphenyl)pyruvate + L-Glutamate (R00734, EC 2.6.1.1). Catalysed by aspartate aminotransferase: aatA, aspB.
2-Oxoglutarate => Succinyl-CoA. 2-Oxoglutarate + CoA + NAD+ <=> Succinyl-CoA + CO2 + NADH + H+ (R08549, EC 1.2.1.105). Catalysed by 2-oxoglutarate dehydrogenase E1 component: sucA (GFO_3083); dihydrolipoyl dehydrogenase: lpd (GFO_1202), lpd (GFO_1679), lpd (GFO_1865), lpd (GFO_2165); 2-oxoglutarate dehydrogenase E2 component (dihydrolipoamide succinyltransferase): GFO_2250, sucB (GFO_3082).
2-Oxoadipate => Glutaryl-CoA. 2-Oxoadipate + CoA + NAD+ <=> Glutaryl-CoA + CO2 + NADH + H+ (R01933, EC 1.2.1.-). Catalysed by dihydrolipoyl dehydrogenase: lpd; 2-oxoglutarate dehydrogenase E2 component (dihydrolipoamide succinyltransferase): GFO_2250, sucB.
Pyruvate => Acetyl-CoA. Pyruvate + CoA + NAD+ <=> Acetyl-CoA + CO2 + NADH + H+ (R00209, EC 1.2.1.104). Catalysed by pyruvate dehydrogenase E1 component subunit alpha: pdhA (GFO_2889); pyruvate dehydrogenase E1 component subunit beta: pdhB (GFO_0294); pyruvate dehydrogenase E1 component: aceE (GFO_1681); dihydrolipoyl dehydrogenase: lpd; pyruvate dehydrogenase E2 component (dihydrolipoyllysine-residue acetyltransferase): aceF (GFO_1680), GFO_2888.
3-Methyl-2-oxobutanoic acid => 2-Methylpropanoyl-CoA. 3-Methyl-2-oxobutanoic acid + CoA + NAD+ <=> 2-Methylpropanoyl-CoA + CO2 + NADH + H+ (R01210, EC 1.2.1.25). Catalysed by dihydrolipoyl dehydrogenase: lpd; 2-oxoisovalerate dehydrogenase E1 component: GFO_1616.
2-Oxobutanoate <=> (S)-2-Aminobutanoate. (S)-2-Aminobutanoate + 2-Oxoglutarate <=> 2-Oxobutanoate + L-Glutamate (R10991, EC 2.6.1.42). Catalysed by branched-chain amino acid aminotransferase: GFO_0499, ilvE.
(S)-3-Methyl-2-oxopentanoic acid => (S)-2-Methylbutanoyl-CoA. (S)-3-Methyl-2-oxopentanoic acid + CoA + NAD+ <=> (S)-2-Methylbutanoyl-CoA + CO2 + NADH + H+ (R03171, EC 1.2.1.25). Catalysed by dihydrolipoyl dehydrogenase: lpd; 2-oxoisovalerate dehydrogenase E1 component: GFO_1616.
Oxaloacetate <=> L-Aspartate. L-Aspartate + 2-Oxoglutarate <=> Oxaloacetate + L-Glutamate (R00355, EC 2.6.1.1). Catalysed by aspartate aminotransferase: aatA, aspB.
alpha-Isopropylmalate => (2R,3S)-3-Isopropylmalate. (2R,3S)-3-Isopropylmalate <=> alpha-Isopropylmalate (R10170, EC 4.2.1.33). Catalysed by 3-isopropylmalate/(R)-2-methylmalate dehydratase large subunit: leuC; 3-isopropylmalate/(R)-2-methylmalate dehydratase small subunit: leuD.
(2R,3S)-3-Isopropylmalate => 4-Methyl-2-oxopentanoate. (2R,3S)-3-Isopropylmalate + NAD+ <=> 4-Methyl-2-oxopentanoate + CO2 + NADH + H+ (R10052, EC 1.1.1.85). Catalysed by 3-isopropylmalate dehydrogenase: leuB.
4-Methyl-2-oxopentanoate <=> L-Leucine. L-Leucine + 2-Oxoglutarate <=> 4-Methyl-2-oxopentanoate + L-Glutamate (R01090, EC 2.6.1.42). Catalysed by branched-chain amino acid aminotransferase: GFO_0499, ilvE.
4-Methyl-2-oxopentanoate => 3-Methylbutanoyl-CoA. 4-Methyl-2-oxopentanoate + CoA + NAD+ <=> 3-Methylbutanoyl-CoA + CO2 + NADH + H+ (R01651, EC 1.2.1.25). Catalysed by dihydrolipoyl dehydrogenase: lpd; 2-oxoisovalerate dehydrogenase E1 component: GFO_1616.
2-(2'-Methylthio)ethylmalic acid <=> 3-(2'-Methylthio)ethylmalic acid (R08620, EC 4.2.1.170). Catalysed by 3-isopropylmalate/(R)-2-methylmalate dehydratase large subunit: leuC.
Links 2-Oxo-5-methylthiopentanoic acid and Homomethionine. 2-Oxo-5-methylthiopentanoic acid + L-Amino acid <=> Homomethionine + 2-Oxo acid (R08622, EC 2.6.1.-). Catalysed by branched-chain amino acid aminotransferase: GFO_0499, ilvE.
2-(3'-Methylthio)propylmalic acid <=> 3-(3'-Methylthio)propylmalic acid (R08624, EC 4.2.1.170). Catalysed by 3-isopropylmalate/(R)-2-methylmalate dehydratase large subunit: leuC.
Links 2-Oxo-6-methylthiohexanoic acid and Dihomomethionine. 2-Oxo-6-methylthiohexanoic acid + L-Amino acid <=> Dihomomethionine + 2-Oxo acid (R08626, EC 2.6.1.-). Catalysed by branched-chain amino acid aminotransferase: GFO_0499, ilvE.
2-(4'-Methylthio)butylmalic acid <=> 3-(4'-Methylthio)butylmalic acid (R08628, EC 4.2.1.170). Catalysed by 3-isopropylmalate/(R)-2-methylmalate dehydratase large subunit: leuC.
2-(5'-Methylthio)pentylmalic acid <=> 3-(5'-Methylthio)pentylmalic acid (R08634, EC 4.2.1.170). Catalysed by 3-isopropylmalate/(R)-2-methylmalate dehydratase large subunit: leuC.
2-(6'-Methylthio)hexylmalic acid <=> 3-(6'-Methylthio)hexylmalic acid (R08641, EC 4.2.1.170). Catalysed by 3-isopropylmalate/(R)-2-methylmalate dehydratase large subunit: leuC.
2-(7'-Methylthio)heptylmalic acid <=> 3-(7'-Methylthio)heptylmalic acid (R08645, EC 4.2.1.170). Catalysed by 3-isopropylmalate/(R)-2-methylmalate dehydratase large subunit: leuC.

[Modules complete in this genome]
Valine/isoleucine biosynthesis, pyruvate => valine / 2-oxobutanoate => isoleucine (M00019)
Citrate cycle, first carbon oxidation, oxaloacetate => 2-oxoglutarate (M00010)
Citrate cycle, second carbon oxidation, 2-oxoglutarate => oxaloacetate (M00011)
Leucine biosynthesis, 2-oxoisovalerate => 2-oxoisocaproate (M00432)
Pyruvate oxidation, pyruvate => acetyl-CoA (M00307)
